L-leucine degradation I in an organism or community that the file does not name
Subsystem of metacyc_16_0_correct_with_REVERSE (sthiele/pyasp), a genome-scale metabolic model of an organism or community that the file does not name. It holds 4 reactions.
The model file names no subsystems; reactions are grouped by the subsystem or pathway that their identifiers have in BiGG, VMH, KEGG or MetaCyc, so a group may be only a fragment of its pathway.

1. 3-methylbutanoyl-CoA:(acceptor) oxidoreductase (RXN0-2301)
   isovaleryl-CoA: C26H40N7O17P3S + an oxidized electron-transfer flavoprotein: -> 3-methylcrotonyl-CoA: C26H38N7O17P3S + a reduced electron-transfer flavoprotein:  (CCO-CYTOSOL)

2. 3-Methylcrotonoyl-CoA:carbon-dioxide ligase (ADP-forming) (METHYLCROTONYL-COA-CARBOXYLASE-RXN)
   3-methylcrotonyl-CoA: C26H38N7O17P3S + bicarbonate: CHO3 + ATP: C10H12N5O13P3 -> 3-methylglutaconyl-CoA: C27H37N7O19P3S + ADP: C10H12N5O10P2 + phosphate: HO4P + H+: H  (CCO-CYTOSOL)

3. (S)-3-Hydroxy-3-methylglutaryl-CoA hydro-lyase (METHYLGLUTACONYL-COA-HYDRATASE-RXN)
   (S)-3-hydroxy-3-methylglutaryl-CoA: C27H39N7O20P3S <-> H2O: H2O + 3-methylglutaconyl-CoA: C27H37N7O19P3S  (CCO-CYTOSOL)

4. (S)-3-Hydroxy-3-methylglutaryl-CoA acetoacetate-lyase (HYDROXYMETHYLGLUTARYL-COA-LYASE-RXN)
   (S)-3-hydroxy-3-methylglutaryl-CoA: C27H39N7O20P3S -> acetoacetate: C4H5O3 + acetyl-CoA: C23H34N7O17P3S  (CCO-CYTOSOL)